MetaCyc:reactive oxygen species degradation in an organism or community that the file does not name
Subsystem of Model Exported from COBRA Toolbox (emilpaulitz/PCM), a genome-scale metabolic model of an organism or community that the file does not name. It holds 4 reactions and 2 genes.

reaction | equation | compartment | EC | gene rule | PMID
hydrogen-peroxide:hydrogen-peroxide oxidoreductase | 2 Hydrogen peroxide + 0.44804 prot_standard → 2 H2O, water + O2, oxygen | chloroplast | 1.11.1.21, 1.11.1.6 | - | -
superoxide:superoxide oxidoreductase (reversible) | O2, oxygen + Hydrogen peroxide + 5.08222e-05 prot_G00508 → 2 H+, proton + 2 Superoxide | chloroplast | 1.15.1.1 | ATAre_6_2G27260 | -
superoxide:superoxide oxidoreductase | 2 H+, proton + 2 Superoxide + 5.08222e-05 prot_G00508 → O2, oxygen + Hydrogen peroxide | chloroplast | 1.15.1.1 | ATAre_6_2G27260 | -
glutathione:hydrogen-peroxide oxidoreductase | Hydrogen peroxide + 2 Glutathione + 0.0106857 prot_Q9SZ54 → 2 H2O, water + Glutathione disulfide | chloroplast | 1.11.1.9 | At4g31870 | -

Genes: At4g31870, ATAre_6_2G27260